One subsystem of Generated by homology with MetaCyc database (JunGeng/Microbiota-D3), a genome-scale metabolic model of Thomasclavelia ramosa DSM 1402: 3 reactions and 4 genes.

- L-serine => D-serine in the system. serine racemase (EC 5.1.1.18), encoded by WP_003538822.1 or WP_008792213.1.
- ATP + D-alanine + D-serine => ADP + D-alanyl-D-serine + H+ + phosphate in the system. D-alanine--D-serine ligase;D-Alanine--D-Serine ligase (EC 6.3.2.35), encoded by vanG [WP_003538826.1].
- D-alanyl-D-alanine + H2O => 2 D-alanine in the system. D-alanyl-D-alanine dipeptidase;D,D-dipeptidase (EC 3.4.13.22), encoded by WP_009008686.1.

Subsystem: vancomycin resistance II